Thiamine metabolism in Acetoanaerobium sticklandii
Subsystem of KBase model GCF_000196455.1, a genome-scale metabolic model of Acetoanaerobium sticklandii. It holds 7 reactions and 5 genes.
The model file names no subsystems; reactions are grouped by the subsystem or pathway that their identifiers have in BiGG, VMH, KEGG or MetaCyc, so a group may be only a fragment of its pathway.

1. ATP:4-amino-5-hydroxymethyl-2-methylpyrimidine 5-phosphotransferase (rxn02484_c0), EC 2.7.1.49
   ATP + Toxopyrimidine <-> ADP + H+ + 4-Amino-5-phosphomethyl-2-methylpyrimidine  (cytosol)
   Genes: CLOST_RS10140

2. ATP:4-amino-2-methyl-5-phosphomethylpyrimidine phosphotransferase (rxn03108_c0), EC 2.7.4.7
   ATP + H+ + 4-Amino-5-phosphomethyl-2-methylpyrimidine <-> ADP + 4-Amino-2-methyl-5-diphosphomethylpyrimidine  (cytosol)
   Genes: CLOST_RS10140

3. 2-methyl-4-amino-5-hydroxymethylpyrimidine-diphosphate:4-methyl-5-(2-phosphoethyl)-thiazole 2-methyl-4-aminopyridine-5-methenyltransferase (rxn02305_c0), EC 2.5.1.3
   4-Methyl-5--2-phosphoethyl-thiazole + 4-Amino-2-methyl-5-diphosphomethylpyrimidine <-> PPi + Thiamine phosphate  (cytosol)
   Genes: CLOST_RS10130

4. ATP:thiamin-phosphate phosphotransferase (rxn00438_c0), EC 2.7.4.16
   ATP + H+ + Thiamine phosphate -> ADP + TPP  (cytosol)

5. ATP:thiamine diphosphotransferase (rxn00440_c0), EC 2.7.6.2
   ATP + Thiamin <-> AMP + TPP + H+  (cytosol)
   Genes: CLOST_RS09330

6. 1-Deoxy-D-xylulose-5-phosphate pyruvate-lyase (carboxylating) (rxn03909_c0), EC 2.2.1.7
   Pyruvate + H+ + Glyceraldehyde3-phosphate -> CO2 + 1-deoxy-D-xylulose5-phosphate  (cytosol)
   Genes: CLOST_RS06870

7. ATP:4-methyl-5-(2-hydroxyethyl)-thiazole 2-phosphotransferase (rxn03075_c0), EC 2.7.1.50
   ATP + 4-Methyl-5--2-hydroxyethyl-thiazole <-> ADP + H+ + 4-Methyl-5--2-phosphoethyl-thiazole  (cytosol)
   Genes: CLOST_RS10135